superpathway of glucose and xylose degradation in Eubacterium limosum
Subsystem of Generated by homology with MetaCyc database (JunGeng/Microbiota-D3), a genome-scale metabolic model of Eubacterium limosum. It holds 7 reactions and 8 genes.

reaction | equation | compartment | EC | gene rule | PMID
3PGAREARR-RXN: 2,3-bisphosphoglycerate-independent phosphoglycerate mutase;2,3-bisphosphoglycerate-dependent phosphoglycerate mutase;cofactor-independent phosphoglycerate mutase | 2-phospho-D-glycerate <-> 3-phospho-D-glycerate | system | 5.4.2.12 | gpmI | -
PHOSGLYPHOS-RXN: phosphoglycerate kinase;3-phosphoglycerate kinase | ATP + 3-phospho-D-glycerate <-> ADP + 3-phospho-D-glyceroyl-phosphate | system | 2.7.2.3 | WP_038350859.1 | -
GAPOXNPHOSPHN-RXN: glyceraldehyde-3-phosphate dehydrogenase;NAD-dependent glyceraldehyde-3-phosphate dehydrogenase;NAD+-dependent glyceraldehyde-3-phosphate dehydrogenase;glyceraldehyde 3-phosphate dehydrogenase | D-glyceraldehyde 3-phosphate + NAD+ + phosphate <-> 3-phospho-D-glyceroyl-phosphate + NADH + H+ | system | 1.2.1.12 | gap | -
2TRANSKETO-RXN: transketolase;D-fructose 6-phosphate:D-glyceraldehyde-3-phosphate glycolaldehydetransferase | D-erythrose 4-phosphate + D-xylulose 5-phosphate <-> beta-D-fructofuranose 6-phosphate + D-glyceraldehyde 3-phosphate | system | 2.2.1.1 | B2M23_RS06005 or B2M23_RS06920 | -
2PGADEHYDRAT-RXN: enolase;phosphoglycerate enolase;phosphopyruvate hydratase | 2-phospho-D-glycerate <-> phosphoenolpyruvate + H2O | system | 4.2.1.11 | eno | -
PEPDEPHOS-RXN: pyruvate kinase | ADP + phosphoenolpyruvate + H+ -> ATP + pyruvate | system | 2.7.1.40 | pyk | -
DLACTDEHYDROGNAD-RXN: D-lactate dehydrogenase | NADH + H+ + pyruvate -> (R)-lactate + NAD+ | system | 1.1.1.28 | B2M23_RS09905 | -

Genes: gap, B2M23_RS09905, gpmI, B2M23_RS06005, B2M23_RS06920, eno, WP_038350859.1, pyk